One subsystem of filtered-Reactions.tbl (DriesClose/Validation-PaRMMoSaHN), a genome-scale metabolic model of an organism or community that the file does not name: 17 reactions and 3 genes.

1. Ethanol:NAD+ oxidoreductase, EC 1.1.1.1
   NAD + Ethanol <=> H+ + NADH + Acetaldehyde  (cytosol)
   Genes: BCPNCO_19285 or BCPNCO_19935

2. Glycerol:NAD+ oxidoreductase, EC 1.1.1.1
   NAD + Glycerol <=> H+ + NADH + D-Glyceraldehyde  (cytosol)
   Genes: BCPNCO_19285 or BCPNCO_19935

3. Retinol:NAD+ oxidoreductase, EC 1.1.1.1
   NAD + Retinol <=> H+ + NADH + Retinal  (cytosol)
   Genes: BCPNCO_19285 or BCPNCO_19935

4. Propane-1,3-diol:NAD+ 1-oxidoreductase, EC 1.1.1.1
   H+ + NADH + Propanal <=> NAD + Optal  (cytosol)
   Genes: BCPNCO_19285 or BCPNCO_19415 or BCPNCO_19935

5. Phenylethylalcohol:NAD+ oxidoreductase, EC 1.1.1.1
   NAD + 2-phenylethanol <=> H+ + NADH + alpha-Tolualdehyde  (cytosol)
   Genes: BCPNCO_19285 or BCPNCO_19935

6. 4-Hydroxyphenylethanol:NAD+ oxidoreductase, EC 1.1.1.1
   NAD + Tyrosol <=> H+ + NADH + 4-Hydroxyphenylacetaldehyde  (cytosol)
   Genes: BCPNCO_19285 or BCPNCO_19935

7. rxn03282, EC 1.1.1.1
   NAD + 5beta-Cholestane-3alpha,7alpha,26-triol <=> H+ + NADH + 3alpha,7alpha-Dihydroxy-5beta-cholestan-26-al  (cytosol)
   Genes: BCPNCO_19285 or BCPNCO_19935

8. 3,4-Dihydroxyphenylethyleneglycol:NAD+ oxidoreductase, EC 1.1.1.1
   NAD + 3,4-Dihydroxyphenylethyleneglycol <=> H+ + NADH + 3,4-Dihydroxymandelaldehyde  (cytosol)
   Genes: BCPNCO_19285 or BCPNCO_19935

9. 3-Methylbutanol:NAD(P) oxidoreductase, EC 1.1.1.1
   NAD + Isoamyl alcohol <=> H+ + NADH + 3-Methylbutanal  (cytosol)
   Genes: BCPNCO_19285 or BCPNCO_19935

10. 1-hydroxymethylnaphthalene:NAD+ oxidoreductase, EC 1.1.1.1
   NAD + 1-Naphthalenemethanol <=> H+ + NADH + 1-Naphthaldehyde  (cytosol)
   Genes: BCPNCO_19285 or BCPNCO_19935

11. (2-naphthyl)methanol:NAD+ oxidoreductase, EC 1.1.1.1
   NAD + (2-Naphthyl)methanol <=> H+ + NADH + 2-Naphthaldehyde  (cytosol)
   Genes: BCPNCO_19285 or BCPNCO_19935

12. Trichloroethanol:NAD+ oxidoreductase, EC 1.1.1.1
   H+ + NADH + Chloral hydrate => H2O + NAD + Trichloroethanol  (cytosol)
   Genes: BCPNCO_19285 or BCPNCO_19935

13. alcophosphamide:NAD+ oxidoreductase, EC 1.1.1.1
   H+ + NADH + Aldophosphamide <=> NAD + Alcophosphamide  (cytosol)
   Genes: BCPNCO_19285 or BCPNCO_19935

14. 2-phenyl-1,3-propanediol monocarbamate:NAD+ oxidoreductase, EC 1.1.1.1
   NAD + 2-Phenyl-1,3-propanediol monocarbamate <=> H+ + NADH + 3-Carbamoyl-2-phenylpropionaldehyde  (cytosol)
   Genes: BCPNCO_19285 or BCPNCO_19935

15. 4-hydroxy-5-phenyltetrahydro-1,3-oxazin-2-one:NAD+ oxidoreductase, EC 1.1.1.1
   NAD + 4-Hydroxy-5-phenyltetrahydro-1,3-oxazin-2-one <=> H+ + NADH + 5-Phenyl-1,3-oxazinane-2,4-dione  (cytosol)
   Genes: BCPNCO_19285 or BCPNCO_19935

16. trans-3-Chloro-2-propene-1-ol:NAD+ oxidoreductase, EC 1.1.1.1
   NAD + trans-3-Chloro-2-propene-1-ol <=> H+ + NADH + 3-Chloroallyl aldehyde  (cytosol)
   Genes: BCPNCO_19285 or BCPNCO_19935

17. cis-3-Chloro-2-propene-1-ol:NAD+ oxidoreductase, EC 1.1.1.1
   NAD + cis-3-Chloro-2-propene-1-ol <=> H+ + NADH + cis-3-Chloroallyl aldehyde  (cytosol)
   Genes: BCPNCO_19285 or BCPNCO_19935

Genes: BCPNCO_19285, BCPNCO_19935, BCPNCO_19415

Subsystem: ethanol degradation I